Murein Biosynthesis in an organism or community that the file does not name
Subsystem of SRR9222033.asm1 (Gibbons-Lab/2021_microbiome_course_data), a genome-scale metabolic model of an organism or community that the file does not name. It holds 12 reactions and 10 genes.
The model file names no subsystems; reactions are grouped by the subsystem or pathway that their identifiers have in BiGG, VMH, KEGG or MetaCyc, so a group may be only a fragment of its pathway.

reaction | equation | compartment | EC | gene rule | PMID
N-Acetylneuraminate pyruvate-lyase | N-Acetyl-D-mannosamine + H2O + Phosphoenolpyruvate <=> N-Acetylneuraminate + Phosphate | cytosol | 2.5.1.56 | k141_171_12 | -
Murein D,D-carboxypeptidase (murein5p3p) (periplasm) | H2O + Two linked disacharide pentapeptide and tripeptide murein units (uncrosslinked, middle of chain) => D-Alanine + Two linked disacharide tetrapeptide and tripeptide murein units (uncrosslinked, middle of chain) | periplasm | 3.4.16.4 | k141_174_10 | -
Murein polymerizing transglycosylase | 2 Undecaprenyl-diphospho-N-acetylmuramoyl-(N-acetylglucosamine)-L-ala-D-glu-meso-2,6-diaminopimeloyl-D-ala-D-ala [cytosol] => 2 H+ [cytosol] + Two linked disacharide pentapeptide murein units (uncrosslinked, middle of chain) [periplasm] + 2 Undecaprenyl diphosphate [cytosol] | several | - | k141_102_109 or k141_32_5 or k141_72_38 or k141_75_15 or (k141_172_10 and k141_37_14) or (k141_32_5 and k141_75_15) or (k141_72_38 and k141_75_15) or (k141_172_10 and k141_37_14 and k141_72_38) | -
Murein crosslinking transpeptidase 1A:(A2pm->D-ala) (periplasm) | Two linked disacharide pentapeptide murein units (uncrosslinked, middle of chain) => D-Alanine + Two disacharide linked murein units, pentapeptide crosslinked tetrapeptide (A2pm->D-ala) (middle of chain) | periplasm | - | k141_172_13 or k141_72_38 or k141_75_14 or (k141_172_13 and k141_72_38 and k141_75_14) | -
Murein D,D-carboxypeptidase (murein5px4p) (periplasm) | H2O + Two disacharide linked murein units, pentapeptide crosslinked tetrapeptide (A2pm->D-ala) (middle of chain) => D-Alanine + Two disacharide linked murein units, tetrapeptide corsslinked tetrapeptide (A2pm->D-ala) (middle of chain) | periplasm | 3.4.16.4 | k141_174_10 | -
Murein crosslinking transpeptidase 1B:(A2pm->A2pm) (periplasm) | Two linked disacharide pentapeptide murein units (uncrosslinked, middle of chain) => D-Alanyl-D-alanine + Two disacharide linked murein units, pentapeptide corsslinked tripeptide (A2pm->A2pm) (middle of chain) | periplasm | - | k141_72_38 or k141_75_14 | -
Murein L,D-carboxypeptidase (murein5px3p) (periplasm) | H2O + Two disacharide linked murein units, pentapeptide corsslinked tripeptide (A2pm->A2pm) (middle of chain) => D-Alanyl-D-alanine + Two disacharide linked murein units, tripeptide crosslinked tripeptide (A2pm->A2pm) (middle of chain) | periplasm | 3.4.17.13 | - | -
Murein D,D-carboxypeptidase (murein5p5p) (periplasm) | H2O + Two linked disacharide pentapeptide murein units (uncrosslinked, middle of chain) => D-Alanine + Two linked disacharide pentapeptide and tetrapeptide murein units (uncrosslinked, middle of chain) | periplasm | 3.4.16.4 | k141_174_10 | -
Murein D,D-carboxypeptidase (murein5p4p) (periplasm) | H2O + Two linked disacharide pentapeptide and tetrapeptide murein units (uncrosslinked, middle of chain) => D-Alanine + Two linked disacharide tetrapeptide murein units (uncrosslinked, middle of chain) | periplasm | 3.4.16.4 | k141_174_10 | -
Murein polymerizing transglycosylase 2 (three linked units) | Two linked disacharide pentapeptide murein units (uncrosslinked, middle of chain) [periplasm] + Undecaprenyl-diphospho-N-acetylmuramoyl-(N-acetylglucosamine)-L-ala-D-glu-meso-2,6-diaminopimeloyl-D-ala-D-ala [cytosol] => H+ [cytosol] + Three linked disacharide pentapeptide murein units (uncrosslinked, middle of chain) [periplasm] + Undecaprenyl diphosphate [cytosol] | several | - | k141_32_5 or k141_72_38 or k141_75_15 or (k141_172_10 and k141_37_14) or (k141_32_5 and k141_75_15) or (k141_72_38 and k141_75_15) or (k141_172_10 and k141_37_14 and k141_72_38) | -
Murein crosslinking transpeptidase 1A:(A2pm->D-ala) (periplasm) | Three linked disacharide pentapeptide murein units (uncrosslinked, middle of chain) => 2 D-Alanine + Three disacharide linked murein units (pentapeptide crosslinked tetrapeptide (A2pm->D-ala) tetrapeptide corsslinked tetrapeptide (A2pm->D-ala)) (middle of chain) | periplasm | - | k141_172_13 or k141_72_38 or k141_75_14 or (k141_172_13 and k141_72_38 and k141_75_14) | -
Murein D,D-carboxypeptidase (murein5px4px4p) (periplasm) | H2O + Three disacharide linked murein units (pentapeptide crosslinked tetrapeptide (A2pm->D-ala) tetrapeptide corsslinked tetrapeptide (A2pm->D-ala)) (middle of chain) => D-Alanine + Three disacharide linked murein units (tetrapeptide crosslinked tetrapeptide (A2pm->D-ala) & tetrapeptide corsslinked tetrapeptide (A2pm->D-ala)) (middle of chain) | periplasm | 3.4.16.4 | k141_174_10 | -